One subsystem of miBC2022_Adlercreutzia_aquisgranensis_DSM108611-draft (thh32/MiMiC2), a genome-scale metabolic model of an organism or community that the file does not name: 3 reactions and 1 gene.

1. N-acetyl-D-glucosamine 2-epimerase, EC 5.1.3.8
   N-Acetyl-D-glucosamine <-> N-Acetyl-D-mannosamine  (cytosol)
   Genes: NODE_14_length_88975_cov_377.936635_73425_74612

2. N-acetyl-D-glucosamine 2-epimerase, EC 5.1.3.8
   N-Acetyl-beta-D-glucosamine <-> N-Acetyl-D-mannosamine  (cytosol)
   Genes: NODE_14_length_88975_cov_377.936635_73425_74612

3. N-Acyl-D-glucosamine 2-epimerase, EC 5.1.3.8
   N-Acyl-D-glucosamine <-> N-Acyl-D-mannosamine  (cytosol)
   Genes: NODE_14_length_88975_cov_377.936635_73425_74612

Subsystem: N-acetylneuraminate and N-acetylmannosamine degradation II